# Biosynthesis of nucleotide sugars - Escherichia coli O152:H28 SE11 (commensal)
KEGG pathway ecy01250
Organism: Escherichia coli O152:H28 SE11 (commensal) (Prokaryotes > Bacteria > Enterobacteria > Escherichia)
Derived from the reference map by orthology, which does not show that the pathway is active here.
Class: Pathway map

UDP-MurNAc biosynthesis, Fru-6P => UDP-MurNAc (module M00995, complete in this genome)
Step 1: D-Fructose 6-phosphate => D-Glucosamine 6-phosphate. L-Glutamine + D-Fructose 6-phosphate <=> L-Glutamate + D-Glucosamine 6-phosphate (R00768, EC 2.6.1.16). Catalysed by glutamine---fructose-6-phosphate transaminase (isomerizing): ECSE_4019.
Step 2: D-Glucosamine 6-phosphate => alpha-D-Glucosamine 1-phosphate. alpha-D-Glucosamine 1-phosphate <=> D-Glucosamine 6-phosphate (R02060, EC 5.4.2.10). Catalysed by phosphoglucosamine mutase: ECSE_3460.
Step 3: alpha-D-Glucosamine 1-phosphate => N-Acetyl-alpha-D-glucosamine 1-phosphate. Acetyl-CoA + alpha-D-Glucosamine 1-phosphate <=> CoA + N-Acetyl-alpha-D-glucosamine 1-phosphate (R05332, EC 2.3.1.157). Catalysed by bifunctional UDP-N-acetylglucosamine pyrophosphorylase / glucosamine-1-phosphate N-acetyltransferase: ECSE_4020.
Step 4: N-Acetyl-alpha-D-glucosamine 1-phosphate => UDP-N-acetyl-alpha-D-glucosamine. UTP + N-Acetyl-alpha-D-glucosamine 1-phosphate <=> Diphosphate + UDP-N-acetyl-alpha-D-glucosamine (R00416, EC 2.7.7.23). Catalysed by bifunctional UDP-N-acetylglucosamine pyrophosphorylase / glucosamine-1-phosphate N-acetyltransferase: ECSE_4020.
Step 5: UDP-N-acetyl-alpha-D-glucosamine => UDP-N-acetyl-3-(1-carboxyvinyl)-D-glucosamine. Phosphoenolpyruvate + UDP-N-acetyl-alpha-D-glucosamine <=> UDP-N-acetyl-3-(1-carboxyvinyl)-D-glucosamine + Orthophosphate (R00660, EC 2.5.1.7). Catalysed by UDP-N-acetylglucosamine 1-carboxyvinyltransferase: ECSE_3473.
Step 6: UDP-N-acetyl-3-(1-carboxyvinyl)-D-glucosamine => UDP-N-acetylmuramate. UDP-N-acetylmuramate + NAD+ <=> UDP-N-acetyl-3-(1-carboxyvinyl)-D-glucosamine + NADH + H+ (R03191, EC 1.3.1.98). Catalysed by UDP-N-acetylmuramate dehydrogenase: ECSE_4263. Alternatively: UDP-N-acetylmuramate + NADP+ <=> UDP-N-acetyl-3-(1-carboxyvinyl)-D-glucosamine + NADPH + H+ (R03192, EC 1.3.1.98). Catalysed by UDP-N-acetylmuramate dehydrogenase: ECSE_4263.

ADP-LDmanHep biosynthesis, sedoheptulose-7P => ADP-LDmanHep (module M00064, complete in this genome)
Step 1: Sedoheptulose 7-phosphate <=> D-glycero-beta-D-manno-Heptose 7-phosphate (R05645, EC 5.3.1.28). Catalysed by D-sedoheptulose 7-phosphate isomerase: ECSE_0243.
Step 2: D-glycero-beta-D-manno-Heptose 7-phosphate => D-glycero-beta-D-manno-Heptose 1,7-bisphosphate. ATP + D-glycero-beta-D-manno-Heptose 7-phosphate <=> ADP + D-glycero-beta-D-manno-Heptose 1,7-bisphosphate (R05646, EC 2.7.1.167). Catalysed by D-beta-D-heptose 7-phosphate kinase / D-beta-D-heptose 1-phosphate adenosyltransferase: ECSE_3332.
Step 3: D-glycero-beta-D-manno-Heptose 1,7-bisphosphate => D-glycero-beta-D-manno-Heptose 1-phosphate. D-glycero-beta-D-manno-Heptose 1,7-bisphosphate + H2O <=> D-glycero-beta-D-manno-Heptose 1-phosphate + Orthophosphate (R05647, EC 3.1.3.82). Catalysed by D-glycero-D-manno-heptose 1,7-bisphosphate phosphatase: ECSE_0202.
Step 4: D-glycero-beta-D-manno-Heptose 1-phosphate => ADP-D-glycero-beta-D-manno-heptose. ATP + D-glycero-beta-D-manno-Heptose 1-phosphate <=> Diphosphate + ADP-D-glycero-beta-D-manno-heptose (R05644, EC 2.7.7.70). Catalysed by D-beta-D-heptose 7-phosphate kinase / D-beta-D-heptose 1-phosphate adenosyltransferase: ECSE_3332.
Step 5: ADP-D-glycero-beta-D-manno-heptose <=> ADP-L-glycero-beta-D-manno-heptose (R05176, EC 5.1.3.20). Catalysed by ADP-L-glycero-D-manno-heptose 6-epimerase: ECSE_3902.

CMP-KDO biosynthesis, ribulose-5P => CMP-KDO (module M00063, complete in this genome)
Step 1: D-Ribulose 5-phosphate => D-Arabinose 5-phosphate. D-Arabinose 5-phosphate <=> D-Ribulose 5-phosphate (R01530, EC 5.3.1.13). Catalysed by arabinose-5-phosphate isomerase: ECSE_3481.
Step 2: D-Arabinose 5-phosphate => 3-Deoxy-D-manno-octulosonate 8-phosphate. 3-Deoxy-D-manno-octulosonate 8-phosphate + Orthophosphate <=> Phosphoenolpyruvate + D-Arabinose 5-phosphate + H2O (R03254, EC 2.5.1.55). Catalysed by 2-dehydro-3-deoxyphosphooctonate aldolase (KDO 8-P synthase): ECSE_1265.
Step 3: 3-Deoxy-D-manno-octulosonate 8-phosphate => 3-Deoxy-D-manno-octulosonate. 3-Deoxy-D-manno-octulosonate 8-phosphate + H2O <=> 3-Deoxy-D-manno-octulosonate + Orthophosphate (R03350, EC 3.1.3.45). Catalysed by 3-deoxy-D-manno-octulosonate 8-phosphate phosphatase (KDO 8-P phosphatase): ECSE_3482.
Step 4: 3-Deoxy-D-manno-octulosonate => CMP-3-deoxy-D-manno-octulosonate. CTP + 3-Deoxy-D-manno-octulosonate <=> Diphosphate + CMP-3-deoxy-D-manno-octulosonate (R03351, EC 2.7.7.38). Catalysed by 3-deoxy-manno-octulosonate cytidylyltransferase (CMP-KDO synthetase): ECSE_0977.

Und-P-alpha-L-Ara4N biosynthesis, UDP-Glc => UDP-L-Ara4FN => Und-P-alpha-L-Ara4N (module M00761, complete in this genome)
Step 1: UDP-glucose => UDP-glucuronate. UDP-glucose + H2O + 2 NAD+ <=> UDP-glucuronate + 2 NADH + 2 H+ (R00286, EC 1.1.1.22). Catalysed by UDPglucose 6-dehydrogenase: ECSE_2302.
Step 2: UDP-glucuronate => UDP-L-Ara4O. UDP-glucuronate + NAD+ <=> UDP-L-Ara4O + CO2 + NADH + H+ (R07658, EC 1.1.1.305). Catalysed by UDP-4-amino-4-deoxy-L-arabinose formyltransferase / UDP-glucuronic acid dehydrogenase (UDP-4-keto-hexauronic acid decarboxylating): ECSE_2514.
Step 3: UDP-L-Ara4O => UDP-L-Ara4N. UDP-L-Ara4O + L-Glutamate <=> UDP-L-Ara4N + 2-Oxoglutarate (R07659, EC 2.6.1.87). Catalysed by UDP-4-amino-4-deoxy-L-arabinose-oxoglutarate aminotransferase: ECSE_2512.
Step 4: UDP-L-Ara4N => UDP-L-Ara4FN. 10-Formyltetrahydrofolate + UDP-L-Ara4N <=> Tetrahydrofolate + UDP-L-Ara4FN (R07660, EC 2.1.2.13). Catalysed by UDP-4-amino-4-deoxy-L-arabinose formyltransferase / UDP-glucuronic acid dehydrogenase (UDP-4-keto-hexauronic acid decarboxylating): ECSE_2514.
Step 5: UDP-L-Ara4FN => Undecaprenyl phosphate alpha-L-Ara4FN. UDP-L-Ara4FN + di-trans,poly-cis-Undecaprenyl phosphate <=> Undecaprenyl phosphate alpha-L-Ara4FN + UDP (R07661, EC 2.4.2.53). Catalysed by undecaprenyl-phosphate 4-deoxy-4-formamido-L-arabinose transferase: ECSE_2513.
Step 6: Undecaprenyl phosphate alpha-L-Ara4FN => Undecaprenyl phosphate alpha-L-Ara4N. Undecaprenyl phosphate alpha-L-Ara4FN + H2O <=> Undecaprenyl phosphate alpha-L-Ara4N + Formate (R07662, EC 3.5.1.-). Catalysed by undecaprenyl phosphate-alpha-L-ara4FN deformylase: ECSE_2515.

dTDP-D-Fuc4NAc biosynthesis, Glc-1P => dTDP-D-Fuc4NAc (module M01025, complete in this genome)
Step 1: D-Glucose 1-phosphate => dTDP-glucose. dTTP + D-Glucose 1-phosphate <=> Diphosphate + dTDP-glucose (R02328, EC 2.7.7.24). Catalysed by glucose-1-phosphate thymidylyltransferase: ECSE_4072.
Step 2: dTDP-glucose => dTDP-4-oxo-6-deoxy-D-glucose. dTDP-glucose <=> dTDP-4-oxo-6-deoxy-D-glucose + H2O (R06513, EC 4.2.1.46). Catalysed by dTDP-glucose 4,6-dehydratase: ECSE_4071.
Step 3: dTDP-4-oxo-6-deoxy-D-glucose => dTDP-4-amino-4,6-dideoxy-D-galactose. dTDP-4-amino-4,6-dideoxy-D-galactose + 2-Oxoglutarate <=> dTDP-4-oxo-6-deoxy-D-glucose + L-Glutamate (R04438, EC 2.6.1.59). Catalysed by dTDP-4-amino-4,6-dideoxygalactose transaminase: ECSE_4074.
Step 4: dTDP-4-amino-4,6-dideoxy-D-galactose => dTDP-4-acetamido-4,6-dideoxy-alpha-D-galactose. Acetyl-CoA + dTDP-4-amino-4,6-dideoxy-D-galactose <=> CoA + dTDP-4-acetamido-4,6-dideoxy-alpha-D-galactose (R10142, EC 2.3.1.210). Catalysed by dTDP-4-amino-4,6-dideoxy-D-galactose acyltransferase: ECSE_4073.

UDP-Glc biosynthesis, Glc => UDP-Glc (module M00549, complete in this genome)
Step 1: alpha-D-Glucose => alpha-D-Glucose 6-phosphate. ATP + alpha-D-Glucose <=> ADP + alpha-D-Glucose 6-phosphate (R01786, EC 2.7.1.2). Catalysed by glucokinase: ECSE_2685.
Step 2: alpha-D-Glucose 6-phosphate => D-Glucose 1-phosphate. D-Glucose 1-phosphate <=> alpha-D-Glucose 6-phosphate (R00959, EC 5.4.2.2). Catalysed by phosphoglucomutase: ECSE_0750.
Step 3: D-Glucose 1-phosphate => UDP-glucose. UTP + D-Glucose 1-phosphate <=> Diphosphate + UDP-glucose (R00289, EC 2.7.7.9). Catalysed by UTP--glucose-1-phosphate uridylyltransferase: ECSE_1286, ECSE_2316.

GDP-Man biosynthesis, Fru-6P => GDP-Man (module M01000, complete in this genome)
Step 1: D-Fructose 6-phosphate <=> D-Mannose 6-phosphate. D-Mannose 6-phosphate <=> D-Fructose 6-phosphate (R00772, EC 5.3.1.8). Catalysed by mannose-6-phosphate isomerase: ECSE_1734.
Step 2: D-Mannose 6-phosphate <=> D-Mannose 1-phosphate (R01818, EC 5.4.2.8). Catalysed by phosphomannomutase: ECSE_2308, ECSE_2322.
Step 3: D-Mannose 1-phosphate => GDP-mannose. GTP + D-Mannose 1-phosphate <=> Diphosphate + GDP-mannose (R00885, EC 2.7.7.13). Catalysed by mannose-1-phosphate guanylyltransferase: ECSE_2309, ECSE_2323.

UDP-Gal biosynthesis, Gal => UDP-Gal (module M00554, complete in this genome)
Step 1: alpha-D-Galactose => alpha-D-Galactose 1-phosphate. ATP + alpha-D-Galactose <=> ADP + alpha-D-Galactose 1-phosphate (R01092, EC 2.7.1.6). Catalysed by galactokinase: ECSE_0810.
Step 2: alpha-D-Galactose 1-phosphate => UDP-alpha-D-galactose. UDP-glucose + alpha-D-Galactose 1-phosphate <=> D-Glucose 1-phosphate + UDP-alpha-D-galactose (R00955, EC 2.7.7.12). Catalysed by UDPglucose--hexose-1-phosphate uridylyltransferase: ECSE_0811.

GDP-L-Fuc biosynthesis, GDP-Man => GDP-L-Fuc (module M01016, complete in this genome)
Step 1: GDP-mannose => GDP-4-dehydro-6-deoxy-D-mannose. GDP-mannose <=> GDP-4-dehydro-6-deoxy-D-mannose + H2O (R00888, EC 4.2.1.47). Catalysed by GDPmannose 4,6-dehydratase: ECSE_2312, ECSE_2327.
Step 2: GDP-4-dehydro-6-deoxy-D-mannose => GDP-L-fucose. GDP-L-fucose + NADP+ <=> GDP-4-dehydro-6-deoxy-D-mannose + NADPH + H+ (R05692, EC 1.1.1.271). Catalysed by GDP-L-fucose synthase: ECSE_2311, ECSE_2326.

UDP-ManNAcA biosynthesis, UDP-GlcNAc => UDP-ManNAcA (module M01014, complete in this genome)
Step 1: UDP-N-acetyl-alpha-D-glucosamine <=> UDP-N-acetyl-D-mannosamine (R00420, EC 5.1.3.14). Catalysed by UDP-N-acetylglucosamine 2-epimerase (non-hydrolysing): ECSE_4069.
Step 2: UDP-N-acetyl-D-mannosamine => UDP-N-acetyl-D-mannosaminouronate. UDP-N-acetyl-D-mannosamine + 2 NAD+ + H2O <=> UDP-N-acetyl-D-mannosaminouronate + 2 NADH + 2 H+ (R03317, EC 1.1.1.336). Catalysed by UDP-N-acetyl-D-mannosaminuronic acid dehydrogenase: ECSE_4070.

GDP-DDmanHep biosynthesis, sedoheptulose-7P => GDP-DDmanHep (module M01028, partly present)
Step 1: Sedoheptulose 7-phosphate <=> D-glycero-alpha-D-manno-Heptose 7-phosphate (R09769, EC 5.3.1.28). Catalysed by D-sedoheptulose 7-phosphate isomerase: ECSE_0243.
Step 2: D-glycero-alpha-D-manno-Heptose 7-phosphate => D-glycero-alpha-D-manno-Heptose 1,7-bisphosphate. Reaction R09770. No gene is listed for this step.
Step 3: D-glycero-alpha-D-manno-Heptose 1,7-bisphosphate => D-glycero-alpha-D-manno-Heptose 1-phosphate. D-glycero-alpha-D-manno-Heptose 1,7-bisphosphate + H2O <=> D-glycero-alpha-D-manno-Heptose 1-phosphate + Orthophosphate (R09771, EC 3.1.3.83). Catalysed by D-glycero-D-manno-heptose 1,7-bisphosphate phosphatase: ECSE_0202.
Step 4: D-glycero-alpha-D-manno-Heptose 1-phosphate => GDP-D-glycero-alpha-D-manno-heptose. Reaction R09772. No gene is listed for this step.

Further reactions
  1,6-Anhydro-N-acetyl-beta-muramate => N-Acetylmuramic acid 6-phosphate. ATP + 1,6-Anhydro-N-acetyl-beta-muramate + H2O <=> ADP + N-Acetylmuramic acid 6-phosphate (R12755, EC 2.7.1.170). Catalysed by anhydro-N-acetylmuramic acid kinase: ECSE_1763.
  N-Acetyl-D-glucosamine => N-Acetyl-D-glucosamine 6-phosphate. ATP + N-Acetyl-D-glucosamine <=> ADP + N-Acetyl-D-glucosamine 6-phosphate (R01201, EC 2.7.1.59). Catalysed by N-acetylglucosamine kinase: ECSE_1184.
  UDP-glucose <=> UDP-alpha-D-galactose (R00291, EC 5.1.3.2). Catalysed by UDP-glucose 4-epimerase: ECSE_0812.
  D-Glucose 1-phosphate => ADP-glucose. ATP + D-Glucose 1-phosphate <=> Diphosphate + ADP-glucose (R00948, EC 2.7.7.27). Catalysed by glucose-1-phosphate adenylyltransferase: ECSE_3699.
  alpha-D-Glucose 6-phosphate <=> D-Fructose 6-phosphate (R13199, EC 5.3.1.9). Catalysed by glucose-6-phosphate isomerase: ECSE_4314.
  D-Fructose => D-Fructose 6-phosphate. ATP + D-Fructose <=> ADP + D-Fructose 6-phosphate (R00760, EC 2.7.1.4). Catalysed by fructokinase: ECSE_0415, ECSE_2659.

Modules complete in this genome
  CMP-KDO biosynthesis, ribulose-5P => CMP-KDO (M00063)
  ADP-LDmanHep biosynthesis, sedoheptulose-7P => ADP-LDmanHep (M00064)
  UDP-Glc biosynthesis, Glc => UDP-Glc (M00549)
  Und-P-alpha-L-Ara4N biosynthesis, UDP-Glc => UDP-L-Ara4FN => Und-P-alpha-L-Ara4N (M00761)
  UDP-Gal biosynthesis, Gal => UDP-Gal (M00554)
  UDP-GlcNAc biosynthesis, prokaryotes, Fru-6P => UDP-GlcNAc (M00909)
  UDP-MurNAc biosynthesis, Fru-6P => UDP-MurNAc (M00995)
  GDP-L-Fuc biosynthesis, GDP-Man => GDP-L-Fuc (M01016)
  UDP-ManNAcA biosynthesis, UDP-GlcNAc => UDP-ManNAcA (M01014)
  dTDP-D-Fuc4NAc biosynthesis, Glc-1P => dTDP-D-Fuc4NAc (M01025)
  GDP-Man biosynthesis, Fru-6P => GDP-Man (M01000)
